One subsystem of MDAMB_231 (SysBioChalmers/EnzymeConstrained_humanModels), a genome-scale metabolic model of Homo sapiens: 50 reactions and 32 genes.

reaction | equation | compartment | EC | gene rule | PMID
NADP-Retinol Dehydrogenase | NADP+ + retinol => H+ + NADPH + retinal | endoplasmic reticulum | 1.1.1.300 | RDH11 or RDH10 or DHRS3 | -
Retinal:NAD+ Oxidoreductase | H2O + NAD+ + retinal => 2 H+ + NADH + retinoate | endoplasmic reticulum | 1.2.1.36 | ALDH1A1 | -
HMR_6658 | H+ + NADPH + O2 + retinoate => 18-hydroxy-all-trans-retinoate + H2O + NADP+ | endoplasmic reticulum | 1.14.14.1 | CYP2E1 or CYP1B1 or CYP1A1 or CYP2U1 or CYP2S1 | 12091498, 10823918
HMR_6660 | 9-cis-retinoate <=> retinoate | endoplasmic reticulum | - | - | 9647871
HMR_6674 | 13-cis-retinal + H2O + NAD+ <=> 2 H+ + NADH + retinoate | endoplasmic reticulum | 1.2.1.36 | ALDH1A1 | 10559215
HMR_6701 | H+ + NADPH + O2 + retinoate => 4-hydroxy-all-trans-retinoate + H2O + NADP+ | endoplasmic reticulum | 1.14.-.- | CYP26A1 | -
HMR_6703 | 4-hydroxy-all-trans-retinoate + NADPH + O2 => 4-oxo-all-trans-retinoate + H+ + H2O + NADP+ | endoplasmic reticulum | 1.14.-.- | CYP26B1 | -
HMR_6649 | H+ + NADPH + O2 + retinal => 4-OH-retinal + H2O + NADP+ | endoplasmic reticulum | 1.14.14.1 | CYP1A2 | 9647871
Alcohol Dehydrogenase | NAD+ + retinol => H+ + NADH + retinal | endoplasmic reticulum | 1.1.1.1, 1.1.1.105 | RDH5 or SDR16C5 or ADH5 | -
HMR_6642 | H+ + NADPH + O2 + retinol => 4-hydroxyvitamin A1 + H2O + NADP+ | endoplasmic reticulum | 1.14.-.- | CYP26B1 | 9581846
HMR_6644 | 9-cis-retinal + H+ + NADH <=> 9-cis-retinol + NAD+ | cytosol | 1.1.1.105 | RDH5 or DHRS4 or SDR16C5 or DHRS4L2 or RBP3 | -
HMR_6652 | 9-cis-retinal + H2O + NAD+ <=> 9-cis-retinoate + 2 H+ + NADH | endoplasmic reticulum | 1.2.1.36 | ALDH1A1 | 11007799, 11279029, 10559215
HMR_6665 | 9-cis-retinoate + NADPH + O2 => 4-oxo-9-cis-retinoate + H+ + H2O + NADP+ | endoplasmic reticulum | 1.14.-.- | CYP26B1 | 12091498, 10823918
HMR_6669 | 4-oxo-9-cis-retinoate + UDP-glucuronate => 4-oxo-9-cis-retinoyl-beta-glucuronide + UDP | endoplasmic reticulum | 2.4.1.17 | UGT1A6 | 8295481
HMR_6654 | 9-cis-retinal + H+ + NADPH + O2 => 4-OH-9-cis-retinal + H2O + NADP+ | endoplasmic reticulum | 1.14.14.1 | CYP1A2 | 9647871
HMR_6656 | 4-OH-9-cis-retinal + NADPH + O2 => 4-oxo-9-cis-retinal + H+ + H2O + NADP+ | endoplasmic reticulum | 1.14.14.1 | CYP1A2 | -
HMR_6655 | 4-OH-9-cis-retinal + NADPH + O2 => 4-oxo-9-cis-retinal + H+ + H2O + NADP+ | cytosol | 1.14.14.1 | CYP1A2 | -
HMR_6659 | 9-cis-retinoate <=> retinoate | cytosol | - | - | 9647871
HMR_6657 | H+ + NADPH + O2 + retinoate => 18-hydroxy-all-trans-retinoate + H2O + NADP+ | cytosol | 1.14.14.1 | CYP2E1 or CYP1B1 or CYP1A1 or CYP2U1 or CYP2S1 | 12091498, 10823918
HMR_6661 | 13-cis-retinoate <=> retinoate | cytosol | - | GSTM1 | 9647871
HMR_6700 | H+ + NADPH + O2 + retinoate => 4-hydroxy-all-trans-retinoate + H2O + NADP+ | cytosol | 1.14.-.- | CYP26A1 | -
HMR_6702 | 4-hydroxy-all-trans-retinoate + NADPH + O2 => 4-oxo-all-trans-retinoate + H+ + H2O + NADP+ | cytosol | 1.14.-.- | CYP26B1 | -
HMR_6664 | 9-cis-retinoate + NADPH + O2 => 4-oxo-9-cis-retinoate + H+ + H2O + NADP+ | cytosol | 1.14.-.- | CYP26B1 | 12091498, 10823918
HMR_6668 | 4-oxo-9-cis-retinoate + UDP-glucuronate <=> 4-oxo-9-cis-retinoyl-beta-glucuronide + UDP | cytosol | 2.4.1.17 | UGT1A6 | 8295481
HMR_6675 | 13-cis-retinal + H2O + NAD+ <=> 13-cis-retinoate + 2 H+ + NADH | cytosol | 1.2.1.36 | ALDH1A1 | 10559215, 11007799
HMR_6687 | 13-cis-retinoate + H+ + NADPH + O2 => 5,8-epoxy-13-cis-retinoate + H2O + NADP+ | cytosol | 1.14.-.- | CYP26B1 | 11221542
HMR_6676 | 13-cis-retinal + H2O + NAD+ <=> 13-cis-retinoate + 2 H+ + NADH | endoplasmic reticulum | 1.2.1.36 | ALDH1A1 | 10559215, 11007799
HMR_6682 | 13-cis-retinoate + H+ + NADPH + O2 => 4-oxo-13-cis-retinoate + H2O + NADP+ | endoplasmic reticulum | 1.14.-.- | CYP26B1 | 12091498, 10823918
HMR_6677 | 13-cis-retinal + H+ + NADPH + O2 => 4-OH-13-cis-retinal + H2O + NADP+ | cytosol | 1.14.-.- | CYP26A1 | 9647871
HMR_6678 | 13-cis-retinal + H+ + NADPH + O2 => 4-OH-13-cis-retinal + H2O + NADP+ | endoplasmic reticulum | 1.14.-.- | CYP26A1 | 9647871
HMR_6691 | A2PE-H2 + H2O <=> APE + H+ + retinal | cytosol | - | - | -
HMR_6690 | APE + H+ + H2O <=> PE-LD pool + retinal | cytosol | - | - | -
HMR_6646 | H2O + NAD+ + retinal => 2 H+ + NADH + retinoate | cytosol | 1.2.1.36 | ALDH1A1 | -
HMR_6651 | retinal => 11-cis-retinal | cytosol | - | RBP1 | -
HMR_6638 | 11-cis-retinal + H+ + NADH <=> 11-cis-retinol + NAD+ | cytosol | 1.1.1.105 | RDH5 or DHRS4 or SDR16C5 or DHRS4L2 or RBP3 | -
HMR_6639 | 11-cis-retinol + PC-LD pool => 11-cis-retinyl-palmitate + 1-lysolecithin pool | cytosol | 2.3.1.135, 2.3.1.75 | DGAT2 or DGAT1 | -
HMR_6671 | 11-cis-retinol + palmitoyl-CoA <=> 11-cis-retinyl-palmitate + CoA | cytosol | 2.3.1.75, 2.3.1.76, 2.3.1.135 | DGAT2 or DGAT1 | -
HMR_8709 | 11-cis-retinal + H+ + NADPH <=> 11-cis-retinol + NADP+ | cytosol | 1.1.1.105 | RDH5 or DHRS4 or SDR16C5 or DHRS4L2 or RBP3 | -
HMR_8711 | 11-cis-retinol <=> retinol | cytosol | - | - | -
HMR_6630 | NADP+ + retinol => H+ + NADPH + retinal | cytosol | 1.1.1.300 | RDH11 or RDH10 or DHRS3 | -
HMR_8702 | 9-cis-retinal <=> retinal | cytosol | - | - | -
HMR 6672 | 13-cis-retinal <=> retinal | cytosol | - | - | 9647871
HMR_6631 | NAD+ + retinol => H+ + NADH + retinal | cytosol | 1.1.1.1, 1.1.1.105 | RDH5 or SDR16C5 or ADH5 | -
HMR_6634 | NADPH + O2 + retinol => 4-oxoretinol + H+ + H2O + NADP+ | cytosol | 1.14.-.- | CYP26A1 | -
HMR_6635 | PC-LD pool + retinol => 1-lysolecithin pool + retinyl-ester | cytosol | 2.3.1.135, 2.3.1.75 | DGAT2 or DGAT1 | -
HMR_6636 | H2O + retinyl-ester => fatty acid-retinol pool + retinol | cytosol | 3.1.1.1, 3.1.1.3 | PNPLA4 or LIPE or PNPLA3 or LIPG or DAGLA or DAGLB or CES2 or PNPLA2 or PNLIPRP2 | -
HMR_6641 | H+ + NADPH + O2 + retinol => 4-hydroxyvitamin A1 + H2O + NADP+ | cytosol | 1.14.-.- | CYP26B1 | 9581846
HMR_6692 | A2PE-H2 + FAD <=> A2PE + FADH2 | cytosol | - | - | -
HMR_6693 | A2PE + H2O <=> N-retinylidene-N-retinylethanolamine + phosphatidate-LD-PE pool | cytosol | - | - | -
HMR_8710 | 13-cis-retinal + H+ + NADH <=> 13-cis-retinol + NAD+ | cytosol | 1.1.1.315 | RDH5 | -

Genes: RDH11, RDH10, DHRS3, RDH5, SDR16C5, ADH5, CYP26A1, DGAT2, DGAT1, PNPLA4, LIPE, PNPLA3, LIPG, DAGLA, DAGLB, CES2, PNPLA2, PNLIPRP2, DHRS4, DHRS4L2, RBP3, CYP26B1, ALDH1A1, CYP1A2, RBP1, CYP2E1, CYP1B1, CYP1A1, CYP2U1, CYP2S1, GSTM1, UGT1A6

Subsystem: Retinol metabolism